Reactions with no subsystem in an organism or community that the file does not name (part 11 of 11)
Subsystem of pairedModel_AS40_Kbase.sbml_I3M17_Kbase (ashi198/FBA_analysis), a genome-scale metabolic model of an organism or community that the file does not name. It holds 1850 reactions.

1675. 2 amino 4 hydroxy 6 D erythro 1 2 3 trihydroxypropyl 7 8 dihydropteridine glycolaldehyde lyase
   Dihydroneopterin <-> Glycolaldehyde + 6 hydroxymethyl dihydropterin  (cytosol_0)
   Note: PROTEIN_ASSOCIATION:I3M17.fsa_assembly.RAST.CDS.2901

1676. ATP 2 amino 4 hydroxy 6 hydroxymethyl 7 8 dihydropteridine 6 pyrophosphotransferase
   ATP + 6 hydroxymethyl dihydropterin -> 2 Amino 4 hydroxy 6 hydroxymethyl 7 8 dihydropteridinediphosphate + H plus + AMP  (cytosol_0)
   Note: PROTEIN_ASSOCIATION:I3M17.fsa_assembly.RAST.CDS.2033

1677. aldehyde dehydrogenase aminoacetaldehyde NAD
   NAD + H2O + Aminoacetaldehyde -> 2 H plus + NADH + Glycine  (cytosol_0)
   Note: PROTEIN_ASSOCIATION:(I3M17.fsa_assembly.RAST.CDS.481 or I3M17.fsa_assembly.RAST.CDS.3724 or I3M17.fsa_assembly.RAST.CDS.785)

1678. R04175
   2 Oxo 6 aminocaproate -> H plus + H2O + delta1 Piperideine 2 carboxylate  (cytosol_0)
   Note: PROTEIN_ASSOCIATION:Unknown

1679. Cytidine 5 monophosphate phosphohydrolase
   CMP + H2O -> Phosphate + Cytidine  (cytosol_0)
   Note: PROTEIN_ASSOCIATION:(I3M17.fsa_assembly.RAST.CDS.1838 or (I3M17.fsa_assembly.RAST.CDS.2837 or I3M17.fsa_assembly.RAST.CDS.4344))

1680. GTP cytidine 5 phosphotransferase
   GTP + Cytidine -> H plus + CMP + GDP  (cytosol_0)
   Note: PROTEIN_ASSOCIATION:I3M17.fsa_assembly.RAST.CDS.4935

1681. ATP cytidine 5 phosphotransferase
   ATP + Cytidine -> H plus + CMP + ADP  (cytosol_0)
   Note: PROTEIN_ASSOCIATION:I3M17.fsa_assembly.RAST.CDS.4935

1682. UTP cytidine 5 phosphotransferase
   Cytidine + UTP -> H plus + UDP + CMP  (cytosol_0)
   Note: PROTEIN_ASSOCIATION:I3M17.fsa_assembly.RAST.CDS.4935

1683. RXN0 6979c
   H2O + Ala Leu -> L Alanine + L Leucine  (cytosol_0)
   Note: PROTEIN_ASSOCIATION:(I3M17.fsa_assembly.RAST.CDS.4394 or I3M17.fsa_assembly.RAST.CDS.2940 or I3M17.fsa_assembly.RAST.CDS.3628)

1684. ATP L homoserine O phosphotransferase
   ATP + L Homoserine -> H plus + ADP + O Phospho L homoserine  (cytosol_0)
   Note: PROTEIN_ASSOCIATION:I3M17.fsa_assembly.RAST.CDS.920

1685. O phospho L homoserine phosphate lyase adding waterL threonine forming
   H2O + O Phospho L homoserine -> Phosphate + L Threonine  (cytosol_0)
   Note: PROTEIN_ASSOCIATION:I3M17.fsa_assembly.RAST.CDS.921

1686. R04336
   L 2 Amino 6 oxopimelate -> H plus + H2O + tetrahydrodipicolinate  (cytosol_0)
   Note: PROTEIN_ASSOCIATION:Unknown

1687. 1D myo Inositol 3 phosphate phosphohydrolase
   H2O + Inositol 3 phosphate -> Phosphate + L Inositol  (cytosol_0)
   Note: PROTEIN_ASSOCIATION:(I3M17.fsa_assembly.RAST.CDS.2240 or I3M17.fsa_assembly.RAST.CDS.284)

1688. D Galacturonate aldose ketose isomerase
   D Galacturonate <-> D Tagaturonate  (cytosol_0)
   Note: PROTEIN_ASSOCIATION:I3M17.fsa_assembly.RAST.CDS.2847

1689. D Galacturonate aldose ketose isomerase
   galacturonate <-> D Tagaturonate  (cytosol_0)
   Note: PROTEIN_ASSOCIATION:I3M17.fsa_assembly.RAST.CDS.2847

1690. 15 methyl 3 hydroxy hexa decanoyl ACP hydro lyase
   15 methyl 3 hydroxy hexa decanoyl ACP <-> H2O + 15 methyl trans hexa dec 2 enoyl ACP  (cytosol_0)
   Note: PROTEIN_ASSOCIATION:(I3M17.fsa_assembly.RAST.CDS.2049 or I3M17.fsa_assembly.RAST.CDS.1107)

1691. myristoyl lipoteichoic acid synthesis n24 linked glucose substituted
   24 UDP glucose + Myristoyllipoteichoic acid n24 linked unsubstituted <-> 24 UDP + Myristoyllipoteichoic acid n24 linked glucose substituted  (cytosol_0)
   Note: PROTEIN_ASSOCIATION:I3M17.fsa_assembly.RAST.CDS.2155

1692. FACOAL170anteiso
   CoA + ATP + fa12 -> PPi + AMP + fa12coa  (cytosol_0)
   Note: PROTEIN_ASSOCIATION:I3M17.fsa_assembly.RAST.CDS.1961

1693. UDP glucose 4 epimerase
   UDP glucose <-> UDP galactose  (cytosol_0)
   Note: PROTEIN_ASSOCIATION:(I3M17.fsa_assembly.RAST.CDS.5238 or I3M17.fsa_assembly.RAST.CDS.5222 or I3M17.fsa_assembly.RAST.CDS.4972 or I3M17.fsa_assembly.RAST.CDS.3242 or I3M17.fsa_assembly.RAST.CDS.2732 or I3M17.fsa_assembly.RAST.CDS.4575)

1694. 2 Hydroxy 6 oxonona 2 4 diene 1 9 dioate succinylhydrolase
   H2O + 2 Hydroxy 6 oxonona 2 4 diene 1 9 dioate -> H plus + Succinate + Oxopent 4 enoate  (cytosol_0)
   Note: PROTEIN_ASSOCIATION:I3M17.fsa_assembly.RAST.CDS.1035

1695. carotenoid beta end group lyase decyclizing
   Lycopene <-> gamma Carotene  (cytosol_0)
   Note: PROTEIN_ASSOCIATION:I3M17.fsa_assembly.RAST.CDS.2652

1696. biotin CoA ligase AMP forming
   ATP + BIOT -> PPi + Biotinyl 5 AMP  (cytosol_0)
   Note: PROTEIN_ASSOCIATION:I3M17.fsa_assembly.RAST.CDS.1870

1697. D Glucarate hydro lyase
   D Glucarate -> H2O + 5 Dehydro 4 deoxy D glucarate  (cytosol_0)
   Note: PROTEIN_ASSOCIATION:I3M17.fsa_assembly.RAST.CDS.170

1698. ATP 2 dehydro 3 deoxy galactonokinase
   ATP + 2 Dehydro 3 deoxy D galactonate -> H plus + ADP + 2 Dehydro 3 deoxy D galactonate 6 phosphate  (cytosol_0)
   Note: PROTEIN_ASSOCIATION:I3M17.fsa_assembly.RAST.CDS.475

1699. polyphosphate kinase
   ATP + Phosphate <-> PPi + ADP  (cytosol_0)
   Note: PROTEIN_ASSOCIATION:(I3M17.fsa_assembly.RAST.CDS.5100 or I3M17.fsa_assembly.RAST.CDS.4764)

1700. hydrogen peroxide hydrogen peroxide oxidoreductase
   2 H2O + O2 -> 2 H2O2  (cytosol_0)
   Note: PROTEIN_ASSOCIATION:(I3M17.fsa_assembly.RAST.CDS.4141 or I3M17.fsa_assembly.RAST.CDS.5243 or I3M17.fsa_assembly.RAST.CDS.3095)

1701. Imidazole acetaldehyde NAD plus oxidoreductase
   NAD + H2O + Imidazole acetaldehyde -> 2 H plus + NADH + 4 Imidazoleacetate  (cytosol_0)
   Note: PROTEIN_ASSOCIATION:(I3M17.fsa_assembly.RAST.CDS.785 or I3M17.fsa_assembly.RAST.CDS.3724 or I3M17.fsa_assembly.RAST.CDS.481)

1702. beta D Glucose 1 phosphate 1 6 phosphomutase
   beta D Glucose 1 phosphate <-> beta D Glucose 6 phosphate  (cytosol_0)
   Note: PROTEIN_ASSOCIATION:I3M17.fsa_assembly.RAST.CDS.2884

1703. Carbon dioxide ammonia ligase ADP forming carbamate phosphorylating
   2 ATP + CO2 + H2O + NH3 -> 3 H plus + 2 ADP + Phosphate + Carbamoylphosphate  (cytosol_0)
   Note: PROTEIN_ASSOCIATION:I3M17.fsa_assembly.RAST.CDS.465

1704. Polyglycerol phosphate alpha glucosyltransferase
   45 UDP glucose + Prenol 45n teichoic acid <-> 45 UDP + Prenol 45n teichoic acid glucose substituted  (cytosol_0)
   Note: PROTEIN_ASSOCIATION:I3M17.fsa_assembly.RAST.CDS.2155

1705. fatty acid CoA ligase hexadecenoate peroxisomal
   CoA + ATP + hexadecenoate -> PPi + AMP + Hexadecenoyl CoA  (cytosol_0)
   Note: PROTEIN_ASSOCIATION:I3M17.fsa_assembly.RAST.CDS.1961

1706. RXN0 382c
   ATP + 1 Deoxy D xylulose -> H plus + ADP + 1 deoxy D xylulose5 phosphate  (cytosol_0)
   Note: PROTEIN_ASSOCIATION:I3M17.fsa_assembly.RAST.CDS.4056

1707. R06789
   H2O + 2 Hydroxy 6 ketononatrienedioate -> H plus + Fumarate + Oxopent 4 enoate  (cytosol_0)
   Note: PROTEIN_ASSOCIATION:I3M17.fsa_assembly.RAST.CDS.1035

1708. 2 3 Dihydroxy 3 methylpentanoate hydro lyase
   2 3 Dihydroxy 3 methylvalerate -> H2O + 3MOP  (cytosol_0)
   Note: PROTEIN_ASSOCIATION:I3M17.fsa_assembly.RAST.CDS.4745

1709. 1D myo Inositol 4 phosphate phosphohydrolase
   H2O + Inositol 4 phosphate -> Phosphate + L Inositol  (cytosol_0)
   Note: PROTEIN_ASSOCIATION:(I3M17.fsa_assembly.RAST.CDS.2240 or I3M17.fsa_assembly.RAST.CDS.284)

1710. S 3 Hydroxyisobutyryl CoA hydro lyase
   H2O + Methacrylyl CoA <-> S 3 Hydroxyisobutyryl CoA  (cytosol_0)
   Note: PROTEIN_ASSOCIATION:I3M17.fsa_assembly.RAST.CDS.823

1711. ADP ribose ribophosphohydrolase
   H2O + ADPribose -> 2 H plus + AMP + ribose 5 phosphate  (cytosol_0)
   Note: PROTEIN_ASSOCIATION:(I3M17.fsa_assembly.RAST.CDS.806 or I3M17.fsa_assembly.RAST.CDS.4109)

1712. 2 5 dioxopentanoate NADP plus 5 oxidoreductase
   NADP + H2O + 2 5 Dioxopentanoate -> 2 H plus + NADPH + 2 Oxoglutarate  (cytosol_0)
   Note: PROTEIN_ASSOCIATION:I3M17.fsa_assembly.RAST.CDS.2296

1713. 2S 3S 3 Hydroxy 2 methylbutanoyl CoA hydro liase
   2 methyl 3 hydroxy butyryl CoA <-> H2O + Tiglyl CoA  (cytosol_0)
   Note: PROTEIN_ASSOCIATION:I3M17.fsa_assembly.RAST.CDS.823

1714. O phospho L serine phosphohydrolase
   H2O + phosphoserine -> L Serine + Phosphate  (cytosol_0)
   Note: PROTEIN_ASSOCIATION:I3M17.fsa_assembly.RAST.CDS.3114

1715. 3 hydroxyacyl acyl carrier protein dehydratase n C18 0
   R 3 Hydroxyoctadecanoyl acyl carrierprotein <-> H2O + trans octadec 2 enoyl acyl carrier protein  (cytosol_0)
   Note: PROTEIN_ASSOCIATION:(I3M17.fsa_assembly.RAST.CDS.2049 or I3M17.fsa_assembly.RAST.CDS.1107)

1716. hydrogenobyrinic acid a c diamide cobalt cobalt ligase ADP forming
   ATP + H2O + Co2 plus + Hydrogenobyrinate diamide -> 2 H plus + ADP + Phosphate + CobIIyrinate diamide  (cytosol_0)
   Note: PROTEIN_ASSOCIATION:I3M17.fsa_assembly.RAST.CDS.277

1717. 10 methyl 3 hydroxy dodecanoyl ACP hydro lyase
   10 methyl 3 hydroxy dodecanoyl ACP <-> H2O + 10 methyl trans dodec 2 enoyl ACP  (cytosol_0)
   Note: PROTEIN_ASSOCIATION:(I3M17.fsa_assembly.RAST.CDS.2049 or I3M17.fsa_assembly.RAST.CDS.1107)

1718. ATP sulfate adenylyltransferase
   ATP + Sulfate -> PPi + APS  (cytosol_0)
   Note: PROTEIN_ASSOCIATION:(I3M17.fsa_assembly.RAST.CDS.4079 or I3M17.fsa_assembly.RAST.CDS.4078)

1719. 3R 3 Hydroxybutanoyl acyl carrier protein hydro lyase
   D 3 Hydroxyhexanoyl acp <-> H2O + 2E Hexenoyl acp  (cytosol_0)
   Note: PROTEIN_ASSOCIATION:(I3M17.fsa_assembly.RAST.CDS.1107 or I3M17.fsa_assembly.RAST.CDS.2049)

1720. Propionyladenylate CoA propionyltransferase
   CoA + Propionyladenylate -> H plus + AMP + Propionyl CoA  (cytosol_0)
   Note: PROTEIN_ASSOCIATION:I3M17.fsa_assembly.RAST.CDS.2429

1721. R06063
   H2O + 5 Hydroxyisourate -> H plus + CO2 + R Allantoin  (cytosol_0)
   Note: PROTEIN_ASSOCIATION:Unknown

1722. nitric oxide NADPH2 oxygen oxidoreductase
   NADH + 2 O2 + 2 NO -> H plus + NAD + 2 Nitrate  (cytosol_0)
   Note: PROTEIN_ASSOCIATION:I3M17.fsa_assembly.RAST.CDS.1944

1723. Palmitate CoA ligase AMP forming
   CoA + ATP + Palmitate -> PPi + H plus + AMP + Palmitoyl CoA  (cytosol_0)
   Note: PROTEIN_ASSOCIATION:I3M17.fsa_assembly.RAST.CDS.1961

1724. S Hydroxyoctanoyl CoA hydro lyase
   S Hydroxyoctanoyl CoA <-> H2O + 2E Octenoyl CoA  (cytosol_0)
   Note: PROTEIN_ASSOCIATION:I3M17.fsa_assembly.RAST.CDS.823

1725. ATP GTP 3 diphosphotransferase
   ATP + GTP -> 2 H plus + AMP + Guanosine 5 triphosphate 3 diphosphate  (cytosol_0)
   Note: PROTEIN_ASSOCIATION:I3M17.fsa_assembly.RAST.CDS.4907

1726. sn Glycero 3 phosphoethanolamine glycerophosphohydrolase
   H2O + Glycerophosphoethanolamine -> H plus + Glycerol 3 phosphate + Aminoethanol  (cytosol_0)
   Note: PROTEIN_ASSOCIATION:(I3M17.fsa_assembly.RAST.CDS.3989 or I3M17.fsa_assembly.RAST.CDS.1080 or I3M17.fsa_assembly.RAST.CDS.1231 or I3M17.fsa_assembly.RAST.CDS.1331)

1727. ATP diphosphate lyase cyclizing 3 5 cyclic AMP forming
   ATP -> PPi + H plus + cAMP  (cytosol_0)
   Note: PROTEIN_ASSOCIATION:(I3M17.fsa_assembly.RAST.CDS.1634 or I3M17.fsa_assembly.RAST.CDS.4765 or I3M17.fsa_assembly.RAST.CDS.1815 or I3M17.fsa_assembly.RAST.CDS.2367)

1728. O Phospho 4 hydroxy L threonine phospho lyase adding water
   H2O + 4 Phosphonooxy threonine -> Phosphate + 4 Hydroxy L threonine  (cytosol_0)
   Note: PROTEIN_ASSOCIATION:I3M17.fsa_assembly.RAST.CDS.921

1729. D altronate hydro lyase 2 dehydro 3 deoxy D gluconate forming
   D Altronate -> H2O + 2 keto 3 deoxygluconate  (cytosol_0)
   Note: PROTEIN_ASSOCIATION:I3M17.fsa_assembly.RAST.CDS.3641

1730. ATP 2 dehydro 3 deoxy D gluconate 6 phosphotransferase
   ATP + 2 keto 3 deoxygluconate -> H plus + ADP + 2 Keto 3 deoxy 6 phosphogluconate  (cytosol_0)
   Note: PROTEIN_ASSOCIATION:I3M17.fsa_assembly.RAST.CDS.126

1731. 2 dehydro 3 deoxy D gluconate 6 phosphate D glyceraldehyde 3 phosphate lyase
   2 Keto 3 deoxy 6 phosphogluconate -> Pyruvate + Glyceraldehyde3 phosphate  (cytosol_0)
   Note: PROTEIN_ASSOCIATION:(I3M17.fsa_assembly.RAST.CDS.124 or I3M17.fsa_assembly.RAST.CDS.474)

1732. ATP pantothenate 4 phosphotransferase
   ATP + N Pantothenoylcysteine -> H plus + ADP + R 4 Phosphopantothenoyl L cysteine  (cytosol_0)
   Note: PROTEIN_ASSOCIATION:(I3M17.fsa_assembly.RAST.CDS.2251 or I3M17.fsa_assembly.RAST.CDS.2499)

1733. FACOAL140ISO
   CoA + ATP + fa1 -> PPi + AMP + fa1coa  (cytosol_0)
   Note: PROTEIN_ASSOCIATION:I3M17.fsa_assembly.RAST.CDS.1961

1734. isotetradecanoyl lipoteichoic acid synthesis n24 linked glucose substituted
   24 UDP glucose + Isotetradecanoyllipoteichoic acid n24 linked unsubstituted <-> 24 UDP + Isotetradecanoyllipoteichoic acid n24 linked glucose substituted  (cytosol_0)
   Note: PROTEIN_ASSOCIATION:I3M17.fsa_assembly.RAST.CDS.2155

1735. cellobiose glucohydrolase
   H2O + CELB -> 2 D Glucose  (cytosol_0)
   Note: PROTEIN_ASSOCIATION:I3M17.fsa_assembly.RAST.CDS.3659

1736. 3R 3 Hydroxybutanoyl acyl carrier protein hydro lyase
   D 3 Hydroxydodecanoyl acp <-> H2O + 2E Dodecenoyl acp  (cytosol_0)
   Note: PROTEIN_ASSOCIATION:(I3M17.fsa_assembly.RAST.CDS.1107 or I3M17.fsa_assembly.RAST.CDS.2049)

1737. ATP cobIalamin Co beta adenosyltransferase
   ATP + Cbl -> Triphosphate + Calomide  (cytosol_0)
   Note: PROTEIN_ASSOCIATION:I3M17.fsa_assembly.RAST.CDS.2127

1738. chitobiose N acetylglucosaminohydrolase
   H2O + Chitobiose -> 2 N Acetyl D glucosamine  (cytosol_0)
   Note: PROTEIN_ASSOCIATION:(I3M17.fsa_assembly.RAST.CDS.1055 or I3M17.fsa_assembly.RAST.CDS.1768)

1739. nitric oxide NADPH2 oxygen oxidoreductase
   NADPH + 2 O2 + 2 NO -> H plus + NADP + 2 Nitrate  (cytosol_0)
   Note: PROTEIN_ASSOCIATION:I3M17.fsa_assembly.RAST.CDS.1944

1740. 4 Aminobutyraldehyde NAD plus oxidoreductase
   NADP + H2O + 4 Aminobutanal -> 2 H plus + NADPH + GABA  (cytosol_0)
   Note: PROTEIN_ASSOCIATION:(I3M17.fsa_assembly.RAST.CDS.785 or I3M17.fsa_assembly.RAST.CDS.3724 or I3M17.fsa_assembly.RAST.CDS.481)

1741. FACOAL170ISO
   CoA + ATP + fa11 -> PPi + AMP + fa11coa  (cytosol_0)
   Note: PROTEIN_ASSOCIATION:I3M17.fsa_assembly.RAST.CDS.1961

1742. GTP phosphohydrolase
   H2O + GTP -> H plus + Phosphate + GDP  (cytosol_0)
   Note: PROTEIN_ASSOCIATION:I3M17.fsa_assembly.RAST.CDS.2753

1743. 4 methyl 3 hydroxy hexanoyl ACP hydro lyase
   4 methyl 3 hydroxy hexanoyl ACP <-> H2O + 4 methyl trans hex 2 enoyl ACP  (cytosol_0)
   Note: PROTEIN_ASSOCIATION:(I3M17.fsa_assembly.RAST.CDS.1107 or I3M17.fsa_assembly.RAST.CDS.2049)

1744. 4 aminobutanal NAD plus 1 oxidoreductase
   NAD + H2O + 4 Aminobutanal -> 2 H plus + NADH + GABA  (cytosol_0)
   Note: PROTEIN_ASSOCIATION:(I3M17.fsa_assembly.RAST.CDS.3724 or I3M17.fsa_assembly.RAST.CDS.785 or I3M17.fsa_assembly.RAST.CDS.481)

1745. isohexadecanoyl lipoteichoic acid synthesis n24 linked glucose substituted
   24 UDP glucose + Isohexadecanoyllipoteichoic acid n24 linked unsubstituted <-> 24 UDP + Isohexadecanoyllipoteichoic acid n24 linked glucose substituted  (cytosol_0)
   Note: PROTEIN_ASSOCIATION:I3M17.fsa_assembly.RAST.CDS.2155

1746. FACOAL150ISO
   CoA + ATP + fa3 -> PPi + AMP + fa3coa  (cytosol_0)
   Note: PROTEIN_ASSOCIATION:I3M17.fsa_assembly.RAST.CDS.1961

1747. D serine ammonia lyase
   D Serine -> NH3 + Pyruvate  (cytosol_0)
   Note: PROTEIN_ASSOCIATION:I3M17.fsa_assembly.RAST.CDS.2222

1748. GTP diphosphohydrolase diphosphate forming
   H2O + GTP -> PPi + 2 H plus + GMP  (cytosol_0)
   Note: PROTEIN_ASSOCIATION:I3M17.fsa_assembly.RAST.CDS.2218

1749. 3R 3 Hydroxypalmitoyl acyl carrier protein hydro lyase
   R 3 hydroxypalmitoyl acyl carrierprotein <-> H2O + 2E Hexadecenoyl acp  (cytosol_0)
   Note: PROTEIN_ASSOCIATION:(I3M17.fsa_assembly.RAST.CDS.2049 or I3M17.fsa_assembly.RAST.CDS.1107)

1750. murein D D endopeptidase murein4px4px4p periplasm
   H2O + three disacharide linked murein units tetrapeptide crosslinked tetrapeptide A2pm D ala tetrapeptide corsslinked tetrapeptide A2pm D ala middle of chain <-> three disacharide linked murein units tetrapeptide crosslinked tetrapeptide A2pm D ala one uncrosslinked tetrapaptide middle of chain  (cytosol_0)
   Note: PROTEIN_ASSOCIATION:(I3M17.fsa_assembly.RAST.CDS.2069 or I3M17.fsa_assembly.RAST.CDS.4927 or I3M17.fsa_assembly.RAST.CDS.2746 or I3M17.fsa_assembly.RAST.CDS.3058 or I3M17.fsa_assembly.RAST.CDS.293)

1751. L Rhamnose ketol isomerase
   L Rhamnose <-> L Rhamnulose  (cytosol_0)
   Note: PROTEIN_ASSOCIATION:I3M17.fsa_assembly.RAST.CDS.2456

1752. L Rhamnose ketol isomerase
   beta L Rhamnose <-> L Rhamnulose  (cytosol_0)
   Note: PROTEIN_ASSOCIATION:I3M17.fsa_assembly.RAST.CDS.2456

1753. L Rhamnose ketol isomerase
   alpha L Rhamnose <-> L Rhamnulose  (cytosol_0)
   Note: PROTEIN_ASSOCIATION:I3M17.fsa_assembly.RAST.CDS.2456

1754. S 3 Hydroxytetradecanoyl CoA hydro lyase
   S 3 Hydroxytetradecanoyl CoA <-> H2O + 2E Tetradecenoyl CoA  (cytosol_0)
   Note: PROTEIN_ASSOCIATION:I3M17.fsa_assembly.RAST.CDS.823

1755. RXN0 5074c
   H2O + XTP -> H plus + Phosphate + XDP  (cytosol_0)
   Note: PROTEIN_ASSOCIATION:I3M17.fsa_assembly.RAST.CDS.2568

1756. ATP diphosphohydrolase diphosphate forming
   ATP + H2O -> PPi + 2 H plus + AMP  (cytosol_0)
   Note: PROTEIN_ASSOCIATION:I3M17.fsa_assembly.RAST.CDS.2218

1757. D mannonate hydro lyase
   D Mannonate -> H2O + 2 keto 3 deoxygluconate  (cytosol_0)
   Note: PROTEIN_ASSOCIATION:(I3M17.fsa_assembly.RAST.CDS.3639 or I3M17.fsa_assembly.RAST.CDS.168 or I3M17.fsa_assembly.RAST.CDS.1330)

1758. UDP glucose D glucose 6 phosphate 1 alpha D glucosyltransferase
   UDP glucose + D glucose 6 phosphate <-> UDP + Trehalose 6 phosphate  (cytosol_0)
   Note: PROTEIN_ASSOCIATION:I3M17.fsa_assembly.RAST.CDS.1787

1759. Trehalose 6 phosphate phosphohydrolase
   H2O + Trehalose 6 phosphate -> Phosphate + TRHL  (cytosol_0)
   Note: PROTEIN_ASSOCIATION:I3M17.fsa_assembly.RAST.CDS.1787

1760. D Glucono 1 5 lactone lactonohydrolase
   H2O + Gluconolactone -> H plus + GLCN  (cytosol_0)
   Note: PROTEIN_ASSOCIATION:(I3M17.fsa_assembly.RAST.CDS.2292 or I3M17.fsa_assembly.RAST.CDS.58 or I3M17.fsa_assembly.RAST.CDS.50 or I3M17.fsa_assembly.RAST.CDS.3730)

1761. D gluconate hydro lyase 2 dehydro 3 deoxy D gluconate forming
   GLCN -> H2O + 2 keto 3 deoxygluconate  (cytosol_0)
   Note: PROTEIN_ASSOCIATION:(I3M17.fsa_assembly.RAST.CDS.172 or I3M17.fsa_assembly.RAST.CDS.2013 or I3M17.fsa_assembly.RAST.CDS.173 or I3M17.fsa_assembly.RAST.CDS.3877)

1762. ATP D Gluconate 6 phosphotransferase
   ATP + GLCN -> H plus + ADP + 6 Phospho D gluconate  (cytosol_0)
   Note: PROTEIN_ASSOCIATION:I3M17.fsa_assembly.RAST.CDS.223

1763. ATP pantothenate 4 phosphotransferase
   ATP + Pantetheine -> H plus + ADP + Phosphopantetheine  (cytosol_0)
   Note: PROTEIN_ASSOCIATION:(I3M17.fsa_assembly.RAST.CDS.2499 or I3M17.fsa_assembly.RAST.CDS.2251)

1764. R06064
   H2O + 5 Hydroxyisourate -> H plus + CO2 + Allantoin  (cytosol_0)
   Note: PROTEIN_ASSOCIATION:Unknown

1765. ATP dIDP phosphotransferase
   ATP + dIDP <-> ADP + dITP  (cytosol_0)
   Note: PROTEIN_ASSOCIATION:I3M17.fsa_assembly.RAST.CDS.2529

1766. 2 Deoxyinosine 5 triphosphate pyrophosphohydrolase
   H2O + dITP -> PPi + 2 H plus + dIMP  (cytosol_0)
   Note: PROTEIN_ASSOCIATION:I3M17.fsa_assembly.RAST.CDS.4934

1767. 4 Nitrophenyl phosphate phosphohydrolase
   H2O + 4 Nitrophenyl phosphate -> Phosphate + PNP  (cytosol_0)
   Note: PROTEIN_ASSOCIATION:(I3M17.fsa_assembly.RAST.CDS.2189 or I3M17.fsa_assembly.RAST.CDS.3981 or I3M17.fsa_assembly.RAST.CDS.3332 or I3M17.fsa_assembly.RAST.CDS.1342 or I3M17.fsa_assembly.RAST.CDS.1338)

1768. S dihydroorotate quinone oxidoreductase
   Ubiquinone 8 + S Dihydroorotate -> Ubiquinol 8 + Orotate  (cytosol_0)
   Note: PROTEIN_ASSOCIATION:I3M17.fsa_assembly.RAST.CDS.3415

1769. 3 hydroxyacyl acyl carrier protein dehydratase n C14 1
   R 3 hydroxy cis myristol 7 eoyl acyl carrier protein <-> H2O + trans 3 cis 7 myristoleoyl acyl carrier protein  (cytosol_0)
   Note: PROTEIN_ASSOCIATION:(I3M17.fsa_assembly.RAST.CDS.1107 or I3M17.fsa_assembly.RAST.CDS.2049)

1770. GTP 8 9 hydrolase
   H2O + GTP -> Formamidopyrimidine nucleoside triphosphate  (cytosol_0)
   Note: PROTEIN_ASSOCIATION:(I3M17.fsa_assembly.RAST.CDS.2345 or I3M17.fsa_assembly.RAST.CDS.2104)

1771. stearoyl lipoteichoic acid synthesis n24 linked glucose substituted
   24 UDP glucose + Stearoyllipoteichoic acid n24 linked unsubstituted <-> 24 UDP + Stearoyllipoteichoic acid n24 linked glucose substituted  (cytosol_0)
   Note: PROTEIN_ASSOCIATION:I3M17.fsa_assembly.RAST.CDS.2155

1772. D mannose 6 phosphate 1 6 phosphomutase
   D mannose 6 phosphate <-> D Mannose1 phosphate  (cytosol_0)
   Note: PROTEIN_ASSOCIATION:I3M17.fsa_assembly.RAST.CDS.2220

1773. GTP alpha D mannose 1 phosphate guanylyltransferase
   GTP + D Mannose1 phosphate -> PPi + GDP mannose  (cytosol_0)
   Note: PROTEIN_ASSOCIATION:(I3M17.fsa_assembly.RAST.CDS.4853 or I3M17.fsa_assembly.RAST.CDS.564)

1774. GDP D mannose 1 phosphate guanylyltransferase
   GDP + D Mannose1 phosphate -> GDP mannose + Phosphate  (cytosol_0)
   Note: PROTEIN_ASSOCIATION:(I3M17.fsa_assembly.RAST.CDS.4853 or I3M17.fsa_assembly.RAST.CDS.564)

1775. L lyxose aldose ketose isomerase
   L Lyxulose <-> L Lyxose  (cytosol_0)
   Note: PROTEIN_ASSOCIATION:I3M17.fsa_assembly.RAST.CDS.2456

1776. fatty acid CoA ligase octadecenoate
   CoA + ATP + octadecenoate -> PPi + AMP + Octadecenoyl CoA  (cytosol_0)
   Note: PROTEIN_ASSOCIATION:I3M17.fsa_assembly.RAST.CDS.1961

1777. Fatty acid oxidation
   8 CoA + 8 NAD + 8 H2O + 7 O2 + Octadecenoyl CoA -> 9 H plus + 9 Acetyl CoA + 8 NADH + 7 H2O2  (cytosol_0)
   Note: PROTEIN_ASSOCIATION:Unknown

1778. ATP UDP phosphotransferase
   UDP + ATP <-> ADP + UTP  (cytosol_0)
   Note: PROTEIN_ASSOCIATION:I3M17.fsa_assembly.RAST.CDS.2529

1779. Uridine triphosphate pyrophosphohydrolase
   H2O + UTP -> PPi + 2 H plus + UMP  (cytosol_0)
   Note: PROTEIN_ASSOCIATION:I3M17.fsa_assembly.RAST.CDS.2218

1780. UTP ammonia ligase ADP forming
   ATP + NH3 + UTP -> 2 H plus + ADP + Phosphate + CTP  (cytosol_0)
   Note: PROTEIN_ASSOCIATION:I3M17.fsa_assembly.RAST.CDS.465

1781. acyl coenzyme A ligase
   CoA + ATP + Myristic acid -> PPi + H plus + AMP + Myristoyl CoA  (cytosol_0)
   Note: PROTEIN_ASSOCIATION:I3M17.fsa_assembly.RAST.CDS.1961

1782. 4 phosphonooxythreonine NAD oxidoreductase
   NAD + 4 Phosphonooxy threonine -> NADH + CO2 + 3 Amino 2 oxopropyl phosphate  (cytosol_0)
   Note: PROTEIN_ASSOCIATION:I3M17.fsa_assembly.RAST.CDS.2134

1783. RXN0 5306c
   alpha L Rhamnose <-> beta L Rhamnose  (cytosol_0)
   Note: PROTEIN_ASSOCIATION:I3M17.fsa_assembly.RAST.CDS.4409

1784. adenylyltransferase and sulfurtransferase MOCS3
   PPi + Carboxyadenylated MPT synthases -> ATP + MPT Synthases  (cytosol_0)
   Note: PROTEIN_ASSOCIATION:I3M17.fsa_assembly.RAST.CDS.4572

1785. RXN 8243c
   H2O2 + 2 Oxo 6 aminocaproate -> CO2 + H2O + 5 Aminopentanoate  (cytosol_0)
   Note: PROTEIN_ASSOCIATION:Unknown

1786. ATP ThiS adenylyltransferase
   PPi + Adenylated ThiS Proteins -> ATP + Thi S  (cytosol_0)
   Note: PROTEIN_ASSOCIATION:I3M17.fsa_assembly.RAST.CDS.1847

1787. rxn42177
   H2O + Cyanophycin <-> L Asp4 L Arg  (cytosol_0)
   Note: PROTEIN_ASSOCIATION:I3M17.fsa_assembly.RAST.CDS.876

1788. enterobactin FeIII binding spontaneous
   fe3 + Enterobactin -> Fe enterochlin  (extracellular space)
   Note: PROTEIN_ASSOCIATION:Unknown

1789. D glycero beta D manno heptose 7 phosphate aldose ketose isomerase
   Sedoheptulose7 phosphate -> D Glycero D manno heptose7 phosphate  (cytosol_0)
   Note: PROTEIN_ASSOCIATION:Unknown

1790. ATP D glycero beta D manno heptose 7 phosphate 1 phosphotransferase
   ATP + D Glycero D manno heptose7 phosphate -> H plus + ADP + D Glycero D manno heptose1 7 bisphosphate  (cytosol_0)
   Note: PROTEIN_ASSOCIATION:Unknown

1791. D glycero beta D manno heptose 1 7 bisphosphate 7 phosphohydrolase
   H2O + D Glycero D manno heptose1 7 bisphosphate -> Phosphate + D Glycero D manno heptose1 phosphate  (cytosol_0)
   Note: PROTEIN_ASSOCIATION:Unknown

1792. ATP D glycero beta D manno heptose 1 phosphate adenylyltransferase
   ATP + D Glycero D manno heptose1 phosphate -> PPi + ADP D glycero D manno heptose  (cytosol_0)
   Note: PROTEIN_ASSOCIATION:Unknown

1793. ADP D glycero D manno heptose 6 epimerase
   ADP D glycero D manno heptose -> ADP L glycero D manno heptose  (cytosol_0)
   Note: PROTEIN_ASSOCIATION:Unknown

1794. alpha D Glucose 1 phosphate 1 6 phosphomutase
   D glucose 6 phosphate -> Glucose 1 phosphate  (cytosol_0)
   Note: PROTEIN_ASSOCIATION:Unknown

1795. trehalose 6 phosphate phosphate b D glucosyltransferase
   beta D Glucose 1 phosphate + D glucose 6 phosphate -> Phosphate + Trehalose 6 phosphate  (cytosol_0)
   Note: PROTEIN_ASSOCIATION:Unknown

1796. diacylglycerol kinase n C18 0
   ATP + 1 2 Diacyl sn glycerol dioctadecanoyl -> ADP + 1 2 dioctadecanoyl sn glycerol 3 phosphate  (cytosol_0)
   Note: PROTEIN_ASSOCIATION:Unknown

1797. ATP pyridoxal 5 phosphotransferase
   ATP + Pyridoxal -> H plus + ADP + Pyridoxal phosphate  (cytosol_0)
   Note: PROTEIN_ASSOCIATION:Unknown

1798. ATP thiamine diphosphotransferase
   ATP + Thiamin -> H plus + TPP + AMP  (cytosol_0)
   Note: PROTEIN_ASSOCIATION:Unknown

1799. prephytoene diphosphate geranylgeranyl diphosphate geranylgeranyltransferase
   Prephytoene diphosphate -> PPi + H plus + 15 cis Phytoene  (cytosol_0)
   Note: PROTEIN_ASSOCIATION:AS40.fsa_assembly.RAST.CDS.800

1800. 2 Deoxycytidine 5 monophosphate phosphohydrolase
   H2O + dCMP -> Phosphate + Deoxycytidine  (cytosol_0)
   Note: PROTEIN_ASSOCIATION:((AS40.fsa_assembly.RAST.CDS.3765 or AS40.fsa_assembly.RAST.CDS.3764) or AS40.fsa_assembly.RAST.CDS.1770 or AS40.fsa_assembly.RAST.CDS.3230)

1801. ATP deoxycitidine 5 phosphotransferase
   ATP + Deoxycytidine -> H plus + ADP + dCMP  (cytosol_0)
   Note: PROTEIN_ASSOCIATION:Unknown

1802. prephytoene diphosphate geranylgeranyl diphosphate geranylgeranyltransferase
   Prephytoene diphosphate -> PPi + H plus + Phytoene  (cytosol_0)
   Note: PROTEIN_ASSOCIATION:AS40.fsa_assembly.RAST.CDS.800

1803. 2 Amino 4 hydroxy 6 erythro 1 2 3 trihydroxypropyl dihydropteridine triphosphate hydrolase
   2 5 Diamino 6 5 triphosphoryl 3 4 trihydroxy 2 oxopentyl amino 4 oxopyrimidine -> H2O + 7 8 Dihydroneopterin 3 triphosphate  (cytosol_0)
   Note: PROTEIN_ASSOCIATION:((AS40.fsa_assembly.RAST.CDS.2738 or AS40.fsa_assembly.RAST.CDS.192) or AS40.fsa_assembly.RAST.CDS.724)

1804. Geranylgeranyl diphosphate geranylgeranyl diphosphate geranylgeranyltransferase
   2 Geranylgeranyl diphosphate -> PPi + H plus + Prephytoene diphosphate  (cytosol_0)
   Note: PROTEIN_ASSOCIATION:AS40.fsa_assembly.RAST.CDS.800

1805. 2 5 Diaminopyrimidine nucleoside triphosphate mutase
   2 5 Diaminopyrimidine nucleoside triphosphate <-> 2 5 Diamino 6 5 triphosphoryl 3 4 trihydroxy 2 oxopentyl amino 4 oxopyrimidine  (cytosol_0)
   Note: PROTEIN_ASSOCIATION:((AS40.fsa_assembly.RAST.CDS.2738 or AS40.fsa_assembly.RAST.CDS.192) or AS40.fsa_assembly.RAST.CDS.2811)

1806. 3 Hydroxyanthranilate oxygen 3 4 oxidoreductase decyclizing
   O2 + 3 Hydroxyanthranilate -> H plus + 2 Amino 3 carboxymuconate semialdehyde  (cytosol_0)
   Note: PROTEIN_ASSOCIATION:AS40.fsa_assembly.RAST.CDS.737

1807. R04293
   2 Amino 3 carboxymuconate semialdehyde -> H2O + Quinolinate  (cytosol_0)
   Note: PROTEIN_ASSOCIATION:Unknown

1808. 5 Formyltetrahydrofolate cyclo ligase ADP forming
   ATP + 5 Formyltetrahydrofolate -> ADP + Phosphate + 5 10 Methenyltetrahydrofolate  (cytosol_0)
   Note: PROTEIN_ASSOCIATION:AS40.fsa_assembly.RAST.CDS.1366

1809. L histidinal NAD plus oxidoreductase
   NAD + H2O + L Histidinal -> 2 H plus + NADH + L Histidine  (cytosol_0)
   Note: PROTEIN_ASSOCIATION:AS40.fsa_assembly.RAST.CDS.3048

1810. Nicotinamide amidohydrolase
   H2O + Nicotinamide -> NH3 + Niacin  (cytosol_0)
   Note: PROTEIN_ASSOCIATION:AS40.fsa_assembly.RAST.CDS.3702

1811. ATP deoxyadenosine 5 phosphotransferase
   ATP + Deoxyadenosine -> H plus + ADP + dAMP  (cytosol_0)
   Note: PROTEIN_ASSOCIATION:((AS40.fsa_assembly.RAST.CDS.854 or AS40.fsa_assembly.RAST.CDS.825) and (AS40.fsa_assembly.RAST.CDS.825 or AS40.fsa_assembly.RAST.CDS.854))

1812. 2 Deoxyadenosine 5 monophosphate phosphohydrolase
   H2O + dAMP -> Phosphate + Deoxyadenosine  (cytosol_0)
   Note: PROTEIN_ASSOCIATION:((AS40.fsa_assembly.RAST.CDS.3764 or AS40.fsa_assembly.RAST.CDS.3765) or AS40.fsa_assembly.RAST.CDS.1770 or AS40.fsa_assembly.RAST.CDS.3230)

1813. ATP pantothenate 4 phosphotransferase
   ATP + PAN -> H plus + ADP + 4 phosphopantothenate  (cytosol_0)
   Note: PROTEIN_ASSOCIATION:AS40.fsa_assembly.RAST.CDS.765

1814. 10 Formyltetrahydrofolate amidohydrolase
   H2O + 10 Formyltetrahydrofolate -> H plus + Formate + Tetrahydrofolate  (cytosol_0)
   Note: PROTEIN_ASSOCIATION:AS40.fsa_assembly.RAST.CDS.2359

1815. UDP N acetylmuramoyl L alanyl D glutamyl L lysine alanyl D alanine
   ATP + Ala + UDP N acetylmuramoyl L alanyl gamma D glutamyl L lysine -> H plus + ADP + Phosphate + UDPMurAcoyl L Ala D gamma Glu L Lys D Ala D Ala  (cytosol_0)
   Note: PROTEIN_ASSOCIATION:AS40.fsa_assembly.RAST.CDS.1964

1816. D erythro 1 Imidazol 4 ylglycerol 3 phosphate hydro lyase
   D erythro imidazol glycerol phosphate -> H2O + imidazole acetol phosphate  (cytosol_0)
   Note: PROTEIN_ASSOCIATION:AS40.fsa_assembly.RAST.CDS.3050

1817. Pyridoxine 5 phosphate oxygen oxidoreductase
   Pyridoxine phosphate + O2 -> H2O2 + Pyridoxal phosphate  (cytosol_0)
   Note: PROTEIN_ASSOCIATION:AS40.fsa_assembly.RAST.CDS.3732

1818. 3 deoxy D manno octulosonic acid transferase III LPS core biosynthesis
   CMP KDO + phospho heptosyl phospho heptosyl heptosyl kdo2 lipidA -> H plus + CMP + kdo phospho heptosyl phospho heptosyl heptosyl kdo2 lipidA  (cytosol_0)
   Note: PROTEIN_ASSOCIATION:Unknown

1819. LPS heptose kinase II LPS core synthesis
   ATP + heptosyl phospho heptosyl heptosyl kdo2 lipidA -> H plus + ADP + phospho heptosyl phospho heptosyl heptosyl kdo2 lipidA  (cytosol_0)
   Note: PROTEIN_ASSOCIATION:Unknown

1820. R05222
   GTP + Adenosyl cobinamide phosphate -> PPi + H plus + Adenosylcobinamide GDP  (cytosol_0)
   Note: PROTEIN_ASSOCIATION:Unknown

1821. heptosyltransferase III LPS core synthesis
   ADP L glycero D manno heptose + phospho heptosyl heptosyl kdo2 lipidA -> ADP + heptosyl phospho heptosyl heptosyl kdo2 lipidA  (cytosol_0)
   Note: PROTEIN_ASSOCIATION:Unknown

1822. CoA apo acyl carrier protein pantetheinephosphotransferase
   CoA + apo ACP -> ACP + Adenosine 3 5 bisphosphate  (cytosol_0)
   Note: PROTEIN_ASSOCIATION:Unknown

1823. prephytoene diphosphate geranylgeranyl diphosphate geranylgeranyltransferase
   Prephytoene diphosphate -> PPi + H plus + 15 cis Phytoene  (cytosol_0)
   Note: PROTEIN_ASSOCIATION:I3M17.fsa_assembly.RAST.CDS.4619

1824. prephytoene diphosphate geranylgeranyl diphosphate geranylgeranyltransferase
   Prephytoene diphosphate -> PPi + H plus + Phytoene  (cytosol_0)
   Note: PROTEIN_ASSOCIATION:I3M17.fsa_assembly.RAST.CDS.4619

1825. 2 Amino 4 hydroxy 6 erythro 1 2 3 trihydroxypropyl dihydropteridine triphosphate hydrolase
   2 5 Diamino 6 5 triphosphoryl 3 4 trihydroxy 2 oxopentyl amino 4 oxopyrimidine -> H2O + 7 8 Dihydroneopterin 3 triphosphate  (cytosol_0)
   Note: PROTEIN_ASSOCIATION:((I3M17.fsa_assembly.RAST.CDS.2104 or I3M17.fsa_assembly.RAST.CDS.2345) or I3M17.fsa_assembly.RAST.CDS.1624)

1826. Geranylgeranyl diphosphate geranylgeranyl diphosphate geranylgeranyltransferase
   2 Geranylgeranyl diphosphate -> PPi + H plus + Prephytoene diphosphate  (cytosol_0)
   Note: PROTEIN_ASSOCIATION:I3M17.fsa_assembly.RAST.CDS.4619

1827. 2 5 Diaminopyrimidine nucleoside triphosphate mutase
   2 5 Diaminopyrimidine nucleoside triphosphate <-> 2 5 Diamino 6 5 triphosphoryl 3 4 trihydroxy 2 oxopentyl amino 4 oxopyrimidine  (cytosol_0)
   Note: PROTEIN_ASSOCIATION:((I3M17.fsa_assembly.RAST.CDS.2104 or I3M17.fsa_assembly.RAST.CDS.2345) or I3M17.fsa_assembly.RAST.CDS.3395)

1828. hydroxypyruvate aldose ketose isomerase
   Hydroxypyruvate <-> Tartronate semialdehyde  (cytosol_0)
   Note: PROTEIN_ASSOCIATION:(I3M17.fsa_assembly.RAST.CDS.3944 or I3M17.fsa_assembly.RAST.CDS.2473 or I3M17.fsa_assembly.RAST.CDS.583)

1829. Nicotinamide ribonucleotide phosphohydrolase
   H2O + Nicotinamide ribonucleotide -> Phosphate + N Ribosylnicotinamide  (cytosol_0)
   Note: PROTEIN_ASSOCIATION:I3M17.fsa_assembly.RAST.CDS.1838

1830. ATP N ribosylnicotinamide 5 phosphotransferase
   ATP + N Ribosylnicotinamide -> H plus + ADP + Nicotinamide ribonucleotide  (cytosol_0)
   Note: PROTEIN_ASSOCIATION:I3M17.fsa_assembly.RAST.CDS.2432

1831. ATP nicotinamide nucleotide adenylyltransferase
   ATP + Nicotinamide ribonucleotide -> PPi + NAD  (cytosol_0)
   Note: PROTEIN_ASSOCIATION:I3M17.fsa_assembly.RAST.CDS.2984

1832. 3 Hydroxyanthranilate oxygen 3 4 oxidoreductase decyclizing
   3 Hydroxyanthranilate + O2 -> H plus + 2 Amino 3 carboxymuconate semialdehyde  (cytosol_0)
   Note: PROTEIN_ASSOCIATION:I3M17.fsa_assembly.RAST.CDS.2543

1833. R04293
   2 Amino 3 carboxymuconate semialdehyde -> H2O + Quinolinate  (cytosol_0)
   Note: PROTEIN_ASSOCIATION:Unknown

1834. L histidinal NAD plus oxidoreductase
   NAD + H2O + L Histidinal -> 2 H plus + NADH + L Histidine  (cytosol_0)
   Note: PROTEIN_ASSOCIATION:I3M17.fsa_assembly.RAST.CDS.1406

1835. Nicotinamide amidohydrolase
   H2O + Nicotinamide -> NH3 + Niacin  (cytosol_0)
   Note: PROTEIN_ASSOCIATION:I3M17.fsa_assembly.RAST.CDS.1144

1836. ATP deoxyadenosine 5 phosphotransferase
   ATP + Deoxyadenosine -> H plus + ADP + dAMP  (cytosol_0)
   Note: PROTEIN_ASSOCIATION:(I3M17.fsa_assembly.RAST.CDS.487 and I3M17.fsa_assembly.RAST.CDS.487)

1837. 2 Deoxyadenosine 5 monophosphate phosphohydrolase
   H2O + dAMP -> Phosphate + Deoxyadenosine  (cytosol_0)
   Note: PROTEIN_ASSOCIATION:(I3M17.fsa_assembly.RAST.CDS.1838 or (I3M17.fsa_assembly.RAST.CDS.2837 or I3M17.fsa_assembly.RAST.CDS.4344))

1838. Acetoacetate CoA ligase AMP forming
   CoA + ATP + Acetoacetate -> PPi + H plus + AMP + Acetoacetyl CoA  (cytosol_0)
   Note: PROTEIN_ASSOCIATION:I3M17.fsa_assembly.RAST.CDS.1961

1839. ATP pantothenate 4 phosphotransferase
   ATP + PAN -> H plus + ADP + 4 phosphopantothenate  (cytosol_0)
   Note: PROTEIN_ASSOCIATION:(I3M17.fsa_assembly.RAST.CDS.2499 or I3M17.fsa_assembly.RAST.CDS.2251)

1840. DLACTDEHYDROGFAD RXNcmetaexpCPD 9956
   Ubiquinone 8 + D Lactate -> Ubiquinol 8 + Pyruvate  (cytosol_0)
   Note: PROTEIN_ASSOCIATION:I3M17.fsa_assembly.RAST.CDS.2653

1841. 10 Formyltetrahydrofolate amidohydrolase
   H2O + 10 Formyltetrahydrofolate -> H plus + Formate + Tetrahydrofolate  (cytosol_0)
   Note: PROTEIN_ASSOCIATION:I3M17.fsa_assembly.RAST.CDS.2227

1842. UDP N acetylmuramoyl L alanyl D glutamyl L lysine alanyl D alanine
   ATP + Ala + UDP N acetylmuramoyl L alanyl gamma D glutamyl L lysine -> H plus + ADP + Phosphate + UDPMurAcoyl L Ala D gamma Glu L Lys D Ala D Ala  (cytosol_0)
   Note: PROTEIN_ASSOCIATION:(I3M17.fsa_assembly.RAST.CDS.5288 or I3M17.fsa_assembly.RAST.CDS.2561)

1843. 2 4 63 5 Pentahydroxycyclohexanone hydro lyase
   2 Inosose -> H2O + DKDI  (cytosol_0)
   Note: PROTEIN_ASSOCIATION:I3M17.fsa_assembly.RAST.CDS.1897

1844. acyl coenzyme A ligase
   CoA + ATP + ocdca -> PPi + H plus + AMP + strcoa  (cytosol_0)
   Note: PROTEIN_ASSOCIATION:I3M17.fsa_assembly.RAST.CDS.1961

1845. D erythro 1 Imidazol 4 ylglycerol 3 phosphate hydro lyase
   D erythro imidazol glycerol phosphate -> H2O + imidazole acetol phosphate  (cytosol_0)
   Note: PROTEIN_ASSOCIATION:I3M17.fsa_assembly.RAST.CDS.1404

1846. Pyridoxine 5 phosphate oxygen oxidoreductase
   Pyridoxine phosphate + O2 -> Pyridoxal phosphate + H2O2  (cytosol_0)
   Note: PROTEIN_ASSOCIATION:(I3M17.fsa_assembly.RAST.CDS.2425 or I3M17.fsa_assembly.RAST.CDS.1583)

1847. 3 deoxy D manno octulosonic acid transferase III LPS core biosynthesis
   CMP KDO + phospho heptosyl phospho heptosyl heptosyl kdo2 lipidA -> H plus + CMP + kdo phospho heptosyl phospho heptosyl heptosyl kdo2 lipidA  (cytosol_0)
   Note: PROTEIN_ASSOCIATION:Unknown

1848. LPS heptose kinase II LPS core synthesis
   ATP + heptosyl phospho heptosyl heptosyl kdo2 lipidA -> H plus + ADP + phospho heptosyl phospho heptosyl heptosyl kdo2 lipidA  (cytosol_0)
   Note: PROTEIN_ASSOCIATION:Unknown

1849. CoA apo acyl carrier protein pantetheinephosphotransferase
   CoA + apo ACP -> ACP + Adenosine 3 5 bisphosphate  (cytosol_0)
   Note: PROTEIN_ASSOCIATION:Unknown

1850. heptosyltransferase III LPS core synthesis
   ADP L glycero D manno heptose + phospho heptosyl heptosyl kdo2 lipidA -> ADP + heptosyl phospho heptosyl heptosyl kdo2 lipidA  (cytosol_0)
   Note: PROTEIN_ASSOCIATION:Unknown